One subsystem of GCA_000165735.1 (dienerlab/2026_strain_course), a genome-scale metabolic model of an organism or community that the file does not name: 21 reactions and 21 genes.

- ATP + L-Tyrosine + tRNA(Tyr) ⇌ PPi + H+ + AMP + L-Tyrosyl-tRNA(Tyr) in the cytosol. L-Tyrosine:tRNA(Tyr) ligase (AMP-forming) (EC 6.1.1.1), encoded by GL538184_1_1.
- ATP + L-Alanine + tRNA(Ala) ⇌ PPi + H+ + AMP + L-Alanyl-tRNA in the cytosol. L-Alanine:tRNA(Ala) ligase (AMP-forming) (EC 6.1.1.7), encoded by GL538208_1_758.
- ATP + L-Arginine + tRNA(Arg) ⇌ PPi + H+ + AMP + L-Arginyl-tRNA in the cytosol. L-Arginine:tRNA(Arg) ligase (AMP-forming) (EC 6.1.1.19), encoded by GL538208_1_102.
- ATP + L-Aspartate + tRNA(Asn) → PPi + H+ + AMP + Asp-tRNA(Asn) in the cytosol. L-Aspartate:tRNAAsn ligase (AMP-forming) (EC 6.1.1.23), encoded by GL538208_1_743.
- ATP + L-Asparagine + tRNA(Asn) ⇌ PPi + H+ + AMP + Asn-tRNA(Asn) in the cytosol. L-Asparagine:tRNA(Asn) ligase (AMP-forming) (EC 6.1.1.22), no gene assigned.
- ATP + L-Cysteine + tRNA(Cys) ⇌ PPi + H+ + AMP + L-Cysteinyl-tRNA(Cys) in the cytosol. L-Cysteine:tRNA(Cys) ligase (AMP-forming) (EC 6.1.1.16), encoded by GL538208_1_196.
- ATP + L-Glutamine + tRNA(Gln) ⇌ PPi + H+ + AMP + Gln-tRNA(Gln) in the cytosol. L-Glutamine:tRNA(Gln) ligase (AMP-forming) (EC 6.1.1.18), encoded by GL538208_1_439.
- ATP + Glycine + tRNA(Gly) → PPi + H+ + AMP + Glycyl-tRNA(Gly) in the cytosol. Glycine:tRNA(Gly) ligase (AMP-forming) (EC 6.1.1.14), encoded by GL538208_1_411 and GL538208_1_412.
- ATP + L-Histidine + tRNA(His) ⇌ PPi + H+ + AMP + L-Histidyl-tRNA(His) in the cytosol. L-Histidine:tRNA(His) ligase (AMP-forming) (EC 6.1.1.21), encoded by GL538208_1_744.
- ATP + L-Isoleucine + tRNA(Ile) → PPi + H+ + AMP + L-Isoleucyl-tRNA(Ile) in the cytosol. L-Isoleucine:tRNA(Ile) ligase (AMP-forming) (EC 6.1.1.5), encoded by GL538208_1_42 or GL538208_1_793.
- ATP + L-Leucine + tRNA(Leu) ⇌ PPi + H+ + AMP + L-Leucyl-tRNA in the cytosol. L-Leucine:tRNA(Leu) ligase (AMP-forming) (EC 6.1.1.4), encoded by GL538208_1_727 or GL538208_1_793.
- ATP + L-Methionine + tRNA(Met) ⇌ PPi + H+ + AMP + L-Methionyl-tRNA in the cytosol. L-Methionine:tRNAMet ligase (AMP-forming) (EC 6.1.1.10), encoded by GL538177_1_108.
- ATP + L-Phenylalanine + tRNA(Phe) ⇌ PPi + H+ + AMP + L-Phenylalanyl-tRNA(Phe) in the cytosol. L-Phenylalanine:tRNA(Ala) ligase (AMP-forming) (EC 6.1.1.20), encoded by GL538208_1_326 and GL538208_1_327.
- ATP + L-Proline + tRNA(Pro) ⇌ PPi + 2 H+ + AMP + L-Prolyl-tRNA(Pro) in the cytosol. L-Proline:tRNA(Pro) ligase (AMP-forming) (EC 6.1.1.15), encoded by GL538208_1_620.
- ATP + L-Serine + tRNA(Ser) ⇌ PPi + 2 H+ + AMP + L-Seryl-tRNA(Ser) in the cytosol. L-Serine:tRNA(Ser) ligase (AMP-forming) (EC 6.1.1.11), encoded by GL538208_1_312.
- ATP + L-Threonine + tRNA(Thr) ⇌ PPi + 2 H+ + AMP + L-Threonyl-tRNA(Thr) in the cytosol. L-Threonine:tRNA(Thr) ligase (AMP-forming) (EC 6.1.1.3), encoded by GL538208_1_468.
- ATP + L-Tryptophan + tRNA(Trp) → PPi + H+ + AMP + L-Tryptophanyl-tRNA(Trp) in the cytosol. L-Tryptophan -tRNA(Trp) ligase (AMP-forming) (EC 6.1.1.2), encoded by GL538212_1_52.
- ATP + L-Valine + tRNA(Val) ⇌ PPi + H+ + AMP + L-Valyl-tRNA(Val) in the cytosol. L-Valine:tRNAVal ligase (AMP-forming) (EC 6.1.1.9), encoded by GL538208_1_42 or GL538208_1_793.
- ATP + L-Aspartate + tRNA(Asp) ⇌ PPi + H+ + AMP + L-Aspartyl-tRNA(Asp) in the cytosol. L-Aspartate:tRNA(Asp) ligase (AMP-forming) (EC 6.1.1.23), encoded by GL538208_1_743.
- ATP + L-Glutamate + tRNA-Glu → PPi + H+ + AMP + L-Glutamyl-tRNA-Glu in the cytosol. L-Glutamate:tRNA(Glu) ligase (AMP-forming) (EC 6.1.1.17), encoded by GL538208_1_195.
- ATP + L-Lysine + tRNA(Lys) ⇌ PPi + H+ + AMP + L-Lysine-tRNA (Lys) in the cytosol. Lysyl-tRNA synthetase (EC 6.1.1.6), encoded by GL538208_1_128.

Genes: GL538184_1_1, GL538208_1_758, GL538208_1_102, GL538208_1_743, GL538208_1_196, GL538208_1_439, GL538208_1_411, GL538208_1_412, GL538208_1_744, GL538208_1_42, GL538208_1_793, GL538208_1_727, GL538177_1_108, GL538208_1_326, GL538208_1_327, GL538208_1_620, GL538208_1_312, GL538208_1_468, GL538212_1_52, GL538208_1_195, GL538208_1_128

Subsystem: tRNA charging